lane122s000721_shovill (franciscozorrilla/soil_auxo): Coenzymes and prosthetic groups
Organism: an organism or community that the file does not name
6 reactions and 7 genes.
The model file names no subsystems; reactions are grouped by the subsystem or pathway that their identifiers have in BiGG, VMH, KEGG or MetaCyc, so a group may be only a fragment of its pathway.

1. 4 amino 5 hydroxymethyl 2 methylpyrimidine synthetase
   5-amino-1-(5-phospho-D-ribosyl)imidazole + H2O → 4-Amino-5-hydroxymethyl-2-methylpyrimidine + Glycolaldehyde + 0.5 O2 + Phosphate  (cytosol)
   Genes: contig00309_2

2. Biotin synthase, EC 2.8.1.6
   Dethiobiotin + 2 Sulfur → Biotin + Hydrogen sulfide  (cytosol)
   Genes: contig00065_7

3. Heme B synthesis reaction, EC 4.99.1.1
   Fe2+ + Protoporphyrin → 2 H+ + Protoheme  (cytosol)
   Genes: contig00113_4

4. Uroporphyrinogen methyltransferase, EC 2.1.1.107
   2 S-Adenosyl-L-methionine + Uroporphyrinogen III → 2 S-Adenosyl-L-homocysteine + 2 H+ + Dihydrosirohydrochlorin  (cytosol)
   Genes: contig00049_5 or contig00054_5

5. Sirohydrochlorin dehydrogenase  NAD, EC 1.3.1.76
   NAD+ + Dihydrosirohydrochlorin → H+ + NADH + Sirohydrochlorin  (cytosol)
   Genes: contig00049_7

6. Sirohydrochlorin ferrochetalase, EC 4.99.1.4
   Fe2+ + Sirohydrochlorin → 2 H+ + Siroheme  (cytosol)
   Genes: contig00049_6

Genes: contig00309_2, contig00065_7, contig00113_4, contig00049_7, contig00049_6, contig00049_5, contig00054_5